poly(glycerol phosphate) wall teichoic acid biosynthesis in an organism or community that the file does not name
Subsystem of L_lactis_310 (DriesClose/Validation-PaRMMoSaHN), a genome-scale metabolic model of an organism or community that the file does not name. It holds 8 reactions and 18 genes.

1. ATP phosphohydrolase (protein-secreting) (rxn00062_c0), EC 7.1.2.2, 3.6.3.14
   H2O + ATP => Phosphate + H+ + ADP  (cytosol)
   Genes: (MAHDIM_10025 and MAHDIM_10035) or MAHDIM_01640 or MAHDIM_01930 or MAHDIM_01935 or MAHDIM_02195 or MAHDIM_02200 or MAHDIM_04320 or MAHDIM_05785 or MAHDIM_05940 or MAHDIM_07255 or MAHDIM_07260 or MAHDIM_09680 or MAHDIM_09685 or MAHDIM_10005 or MAHDIM_10190

2. UDP-N-acetyl-D-glucosamine 2-epimerase (rxn00292_c0), EC 5.1.3.14
   H2O + UDP-N-acetylglucosamine => UDP + N-Acetyl-D-mannosamine  (cytosol)
   Genes: MAHDIM_07225

3. UDP-N-acetyl-D-glucosamine 2-epimerase (rxn00297_c0), EC 5.1.3.14
   UDP-N-acetylglucosamine <=> UDP-N-acetyl-D-mannosamine  (cytosol)
   Genes: MAHDIM_07225

4. N-acetyl-D-mannosamine N-acetylmannosaminohydrolase (rxn01953_c0), EC 5.1.3.14
   H2O + UDP-N-acetyl-D-mannosamine => UDP + N-Acetyl-D-mannosamine  (cytosol)
   Genes: MAHDIM_07225

5. Teichoic acid (unsubstituted) export (rxn10194_c0), EC 7.5.2.4, 3.6.3.40
   Prenol-45n teichoic acid + Peptidoglycan polymer (n-1 subunits) <=> H+ + Undecaprenylphosphate + glycerol teichoic acid (n=45), linked, unsubstituted  (cytosol)
   Genes: MAHDIM_01640

6. UDP-N-acetyl-D-glucosamine:undecaprenyl-phosphate N-acetyl-D-glucosamine phosphotransferase (rxn08040_c0), EC 2.7.8.33
   UDP-N-acetylglucosamine + Undecaprenylphosphate <=> UMP + Undecaprenyl diphospho N-acetyl-glucosamine  (cytosol)
   Genes: MAHDIM_10180

7. Teichoic acid (glucose substituted) export (rxn10195_c0), EC 7.5.2.4, 3.6.3.40
   Peptidoglycan polymer (n-1 subunits) + Prenol-45n teichoic acid-glucose substituted <=> H+ + Undecaprenylphosphate + glycerol teichoic acid (n=45), linked, glucose substituted  (cytosol)
   Genes: MAHDIM_01640

8. Teichoic acid (D-alanine substituted) export (rxn10196_c0), EC 7.5.2.4, 3.6.3.40
   Peptidoglycan polymer (n-1 subunits) + Prenol-45n teichoic acid-alanine substituted <=> H+ + Undecaprenylphosphate + glycerol teichoic acid (n=45), linked, D-ala substituted  (cytosol)
   Genes: MAHDIM_01640